# Pyruvate metabolism - Helicobacter pylori ELS37
KEGG pathway hpe00620
Organism: Helicobacter pylori ELS37 (Prokaryotes > Bacteria > Campylobacterota > Helicobacter)
Derived from the reference map by orthology, which does not show that the pathway is active here.
Class: Metabolism > Carbohydrate metabolism

[Reactions]
* Pyruvate <=> Acetyl-CoA. 2 Reduced ferredoxin + Acetyl-CoA + CO2 + 2 H+ <=> 2 Oxidized ferredoxin + Pyruvate + CoA (R01196, EC 1.2.7.1, 1.2.7.11). Catalysed by pyruvate ferredoxin oxidoreductase alpha subunit: porA (HPELS_01120); pyruvate ferredoxin oxidoreductase beta subunit: HPELS_01115; pyruvate ferredoxin oxidoreductase delta subunit: porD (HPELS_01125); 2-oxoglutarate/2-oxoacid ferredoxin oxidoreductase subunit alpha: oorA (HPELS_03620); 2-oxoglutarate/2-oxoacid ferredoxin oxidoreductase subunit beta: oorB (HPELS_03615).
* Pyruvate <=> Acetyl-CoA. Pyruvate + CoA + Oxidized flavodoxin <=> Acetyl-CoA + CO2 + Reduced flavodoxin (R10866, EC 1.2.8.1). Catalysed by pyruvate synthase (flavodoxin) subunit D: porD.
* Pyruvate <=> Phosphoenolpyruvate. ATP + Pyruvate + H2O <=> AMP + Phosphoenolpyruvate + Orthophosphate (R00199, EC 2.7.9.2). Catalysed by pyruvate, water dikinase: HPELS_00625.
* Acetate <=> Acetyl adenylate. ATP + Acetate <=> Diphosphate + Acetyl adenylate (R00316, EC 6.2.1.1). Catalysed by acetyl-CoA synthetase: HPELS_04740.
* Acetyl adenylate <=> Acetyl-CoA. Acetyl adenylate + CoA <=> AMP + Acetyl-CoA (R00236, EC 6.2.1.1). Catalysed by acetyl-CoA synthetase: HPELS_04740.
* Acetyl-CoA => Acetoacetyl-CoA. 2 Acetyl-CoA <=> CoA + Acetoacetyl-CoA (R00238, EC 2.3.1.9). Catalysed by acetyl-CoA C-acetyltransferase: HPELS_03040.
* Acetyl-CoA => Malonyl-CoA. ATP + Acetyl-CoA + HCO3- <=> ADP + Orthophosphate + Malonyl-CoA (R00742, EC 6.4.1.2). Catalysed by acetyl-CoA carboxylase, biotin carboxylase subunit: HPELS_01270; acetyl-CoA carboxylase carboxyl transferase subunit alpha: HPELS_03785; acetyl-CoA carboxylase carboxyl transferase subunit beta: HPELS_01750; acetyl-CoA carboxylase biotin carboxyl carrier protein: HPELS_01275.
* (R)-Lactate => Pyruvate. (R)-Lactate + Acceptor <=> Pyruvate + Reduced acceptor (R00297, EC 1.1.99.6). Catalysed by D-lactate dehydrogenase: HPELS_06340.
* (S)-Malate <=> Fumarate. (S)-Malate <=> Fumarate + H2O (R01082, EC 4.2.1.2). Catalysed by fumarate hydratase, class II: fumC (HPELS_06885).
* Fumarate => Succinate. Quinone + Succinate <=> Hydroquinone + Fumarate (R02164, EC 1.3.5.1). Catalysed by succinate dehydrogenase flavoprotein subunit: HPELS_05825; succinate dehydrogenase iron-sulfur subunit: frdB (HPELS_05830); succinate dehydrogenase subunit C: HPELS_05820.
* (S)-Malate <=> Oxaloacetate. (S)-Malate + FAD <=> Oxaloacetate + FADH2 (R01257, EC 1.1.5.4). Catalysed by malate dehydrogenase (quinone): HPELS_00445.
* Ethanol <=> Acetaldehyde. Ethanol + NADP+ <=> Acetaldehyde + NADPH + H+ (R00746, EC 1.1.1.2). Catalysed by alcohol dehydrogenase (NADP+): HPELS_01160, HPELS_07935.
* (R)-S-Lactoylglutathione => (R)-Lactate. (R)-S-Lactoylglutathione + H2O <=> Glutathione + (R)-Lactate (R01736, EC 3.1.2.6). Catalysed by hydroxyacylglutathione hydrolase: HPELS_02450.
